One subsystem of 2015_03_02_model (marichards/methanococcus), a genome-scale metabolic model of an organism or community that the file does not name: 8 reactions and 4 genes.
The model file names no subsystems; reactions are grouped by the subsystem or pathway that their identifiers have in BiGG, VMH, KEGG or MetaCyc, so a group may be only a fragment of its pathway.

- H2O + GTP → Formamidopyrimidine_nucleoside_triphosphate in the cytosol. GTP 7,8-8,9-dihydrolase (EC 3.5.4.16), encoded by mmp0034. KEGG R00428.
- H2O + Formamidopyrimidine_nucleoside_triphosphate ⇌ H + 2_5-Diaminopyrimidine_nucleoside_triphosphate + Formate in the cytosol. Formamidopyrimidine nucleoside triphosphate 7,8-8,9-dihydrolase (EC 3.5.4.16), encoded by mmp0034. KEGG R05046.
- 2_5-Diaminopyrimidine_nucleoside_triphosphate ⇌ 2_5-Diamino-6-5'-triphosphoryl-3'_4'-trihydroxy-2'-oxopentyl-_amino-4-oxopyrimidine in the cytosol. GTP 7,8-8,9-dihydrolase (EC 3.5.4.16, 6.-.-.-), encoded by mmp0034. KEGG R05048.
- 2_5-Diamino-6-5'-triphosphoryl-3'_4'-trihydroxy-2'-oxopentyl-_amino-4-oxopyrimidine → H2O + 7_8-Dihydroneopterin_3'-triphosphate in the cytosol. 2-Amino-4-hydroxy-6-(erythro-1,2,3-trihydroxypropyl) (EC 3.5.4.16), encoded by mmp0034. KEGG R04639.
- L-Glutamine + Chorismate ⇌ L-Glutamate + ADC in the cytosol. chorismate:L-glutamine aminotransferase (EC 2.6.1.85), encoded by mmp1005. KEGG R01716.
- H2O + Dihydroneopterin_phosphate ⇌ H + Phosphate + Dihydroneopterin in the cytosol. Dihydroneopterin monophosphate dephosphorylase (EC 3.6.1.-), no gene assigned. KEGG R04621.
- Dihydroneopterin ⇌ 6-hydroxymethyl_dihydropterin + Glycolaldehyde in the cytosol. Dihydroneopterin aldolase (EC 4.1.2.25), encoded by mmp0243. KEGG R03504.
- ATP + 6-hydroxymethyl_dihydropterin ⇌ AMP + 2-Amino-4-hydroxy-6-hydroxymethyl-7-8-dihydropteridinediphosphate in the cytosol. ATP:2-amino-4-hydroxy-6-hydroxymethyl-7,8-dihydropteridine (EC 2.7.6.3), encoded by mmp0579. KEGG R03503.

Subsystem: Folate biosynthesis